# Sulfur metabolism - Microbacterium sp. A8/3-1
KEGG pathway mian00920
Organism: Microbacterium sp. A8/3-1 (Prokaryotes > Bacteria > Actinomycetota > Microbacterium)
The steps and any description are KEGG's general ones. This genome's genes are matched to them by orthology.
Only part of this genome's gene assignments is listed here.
Class: Metabolism > Energy metabolism

Sulfur is an essential element for life and the metabolism of organic sulfur compounds plays an important role in the global sulfur cycle. Sulfur occurs in various oxidation states ranging from +6 in sulfate to -2 in sulfide (H2S). Sulfate reduction can occur in both an energy consuming assimilatory pathway and an energy producing dissimilatory pathway. The assimilatory pathway, which is found in a wide range of organisms, produces reduced sulfur compounds for the biosynthesis of S-containing amino acids and does not lead to direct excretion of sulfide. In the dissimilatory pathway, which is restricted to obligatory anaerobic bacterial and archaeal lineages, sulfate (or sulfur) is the terminal electron acceptor of the respiratory chain producing large quantities of inorganic sulfide. Both pathways start from the activation of sulfate by reaction with ATP to form adenylyl sulfate (APS). In the assimilatory pathway APS is converted to 3'-phosphoadenylyl sulfate (PAPS) and then reduced to sulfite, and sulfite is further reduced to sulfide by the assimilatory sulfite reductase. In the dissimilatory pathway APS is directly reduced to sulfite, and sulfite is further reduced to sulfide by the dissimilatory sulfite reductase. The capacity for oxidation of sulfur is quite widespread among bacteria and archaea, comprising phototrophs and chemolithoautotrophs. The SOX (sulfur-oxidation) system is a well-known sulfur oxidation pathway and is found in both photosynthetic and non-photosynthetic sulfur-oxidizing bacteria. Green sulfur bacteria and purple sulfur bacteria carry out anoxygenic photosynthesis with reduced sulfur compounds such as sulfide and elemental sulfur, as well as thiosulfate (in some species with the SOX system), as the electron donor for photoautotrophic growth. In some chemolithoautotrophic sulfur oxidizers (such as Thiobacillus denitrificans), it has been suggested that dissimilatory sulfur reduction enzymes operate in the reverse direction, forming a sulfur oxidation pathway from sulfite to APS and then to sulfate.

Reactions:
- Sulfate <=> Adenylyl sulfate. ATP + Sulfate <=> Diphosphate + Adenylyl sulfate (R00529, EC 2.7.7.4). Catalysed by sulfate adenylyltransferase subunit 2: cysD (ABS642_16275).
